One subsystem of AGORA2 Bacteroides sartorii dnLKV3, a genome-scale metabolic model of Bacteroides sartorii dnLKV3, version 2.01: 5 reactions and 6 genes.

- L-alanine + H+ + Pimeloyl-CoA ⇌ 8-Amino-7-oxononanoate + CO2 + CoA in the cytosol. 8-amino-7-oxononanoate synthase (EC 2.3.1.47), encoded by C802_RS09685.
- 8-Amino-7-oxononanoate + S-Adenosyl-L-methionine ⇌ S-Adenosyl-4-methylthio-2-oxobutanoate + 7,8-Diaminononanoate in the cytosol. adenosylmethionine-8-amino-7-oxononanoate transaminase (EC 2.6.1.62), encoded by C802_RS09690.
- ATP + CO2 + 7,8-Diaminononanoate → ADP + Dethiobiotin + 3 H+ + phosphate in the cytosol. dethiobiotin synthase (EC 6.3.3.3), encoded by C802_RS09670.
- S-Adenosyl-L-methionine + Dethiobiotin + Sulfur → Biotin + 5-Deoxyadenosine + H+ + L-methionine in the cytosol. Biotin synthase (EC 2.8.1.6), encoded by C802_RS09695.
- Holocarboxylase (biotin covalent bound to Lys residue of apoC) + ATP + Bicarbonate → ADP + Carboxybiotin-carboxyl-carrier protein + H+ + phosphate in the cytosol. biotin-carboxyl-carrier-protein:carbon-dioxide ligase (ADP-forming), encoded by unknown gene and C802_RS17755 and unknown gene and C802_RS17750.

Subsystem: Biotin metabolism